One subsystem of Cylindrospermopsis_SEED_model (TZhang-ui/cyanobacteria-thermal-boundaries), a genome-scale metabolic model of an organism or community that the file does not name: 12 reactions.
The model file names no subsystems; reactions are grouped by the subsystem or pathway that their identifiers have in BiGG, VMH, KEGG or MetaCyc, so a group may be only a fragment of its pathway.

- H+ + Malonyl-CoA + Palmitoyl-CoA -> 3-Oxostearoyl-CoA + CoA + CO2 in the cytosol_0. Malonyl-CoA + Palmitoyl-CoA to 3-Oxostearoyl-CoA + CoA + CO2 (EC 2.3.1.-, 2.3.1.199), encoded by unknown gene.
- 3-Oxostearoyl-CoA + NADPH + H+ <-> 3-Hydroxystearoyl-CoA + NADP in the cytosol_0. 3-hydroxyoctadecanoyl-CoA:NADP+ oxidoreductase (EC 1.1.1.-), encoded by unknown gene.
- 3-Hydroxystearoyl-CoA <-> (2E)-Octadecenoyl-CoA + H2O in the cytosol_0. 3-Hydroxyoctadecanoyl-CoA to (2E)-Octadecenoyl-CoA + H2O (EC 4.2.1.-), encoded by unknown gene.
- (2E)-Octadecenoyl-CoA + NADPH + H+ -> strcoa + NADP in the cytosol_0. octadecanoyl-CoA:NADP+ trans-2-oxidoreductase (EC 1.3.1.-, 1.3.1.38, 1.3.1.93), encoded by unknown gene.
- strcoa + 2 Ferrocytochrome b5 + O2 + 2 H+ -> Oleoyl-CoA + 2 Ferricytochrome b5 + 2 H2O in the cytosol_0. steroyl-CoA,hydrogen-donor:oxygen oxidoreductase (EC 1.14.19.1), encoded by unknown gene.
- H2O + Oleoyl-CoA -> CoA + H+ + Oleate in the cytosol_0. Oleoyl-CoA hydrolase (EC 3.1.2.-, 3.1.2.2), encoded by unknown gene.
- H2O + Linoleoyl-CoA -> CoA + H+ + Linoleate in the cytosol_0. Linoleoyl-CoA hydrolase (EC 3.1.2.-, 3.1.2.2), encoded by unknown gene.
- H2O + alpha-Linolenoyl-CoA -> CoA + H+ + Linolenate in the cytosol_0. rxn11713 (EC 3.1.2.2), encoded by unknown gene.
- O2 + Linoleoyl-CoA + AH2 -> 2 H2O + gamma-Linolenoyl-CoA + A in the cytosol_0. Linoleoyl-CoA, hydrogen-donor:oxygen oxidoreductase (EC 1.14.19.3), encoded by unknown gene.
- H2O + gamma-Linolenoyl-CoA -> CoA + H+ + Gamolenic acid in the cytosol_0. rxn11716 (EC 3.1.2.2), encoded by unknown gene.
- H2O + 8,11,14-Icosatrienoyl-CoA -> CoA + H+ + 8,11,14-Icosatrienoate in the cytosol_0. rxn11717 (EC 3.1.2.2), encoded by unknown gene.
- H2O + Icosanoyl-CoA -> CoA + H+ + Arachidic acid in the cytosol_0. arachidoyl-CoA hydrolase (EC 3.1.2.2), encoded by unknown gene.

Subsystem: Biosynthesis of unsaturated fatty acids